Glutamate metabolism in Salmonella enterica subsp enterica serovar Enteritidis str CVM 76 3618
Subsystem of AGORA2 Salmonella enterica subsp enterica serovar Enteritidis str CVM 76 3618, a genome-scale metabolic model of Salmonella enterica subsp enterica serovar Enteritidis str CVM 76 3618, version 2.01. It holds 9 reactions and 14 genes.

1. glutamate racemase, EC 5.1.1.3
   D-Glutamate <-> L-glutamate  (cytosol)
   Genes: 925129.3.1133.peg

2. L-Alanine Transaminase, EC 2.6.1.2
   2-Oxoglutarate + L-alanine <-> L-glutamate + Pyruvate  (cytosol)
   Genes: 925129.3.1171.peg

3. Glutamine Synthetase, EC 6.3.1.2
   ATP + L-glutamate + Ammonium -> ADP + L-glutamine + proton + hydrogenphosphate  (cytosol)
   Genes: 925129.3.993_18.peg

4. glutaminase, EC 1.4.1.13, 1.4.7.1, 3.5.1.2, 3.5.1.38, 4.3.3.6, 6.3.4.2, 6.3.5.2, 6.3.5.4, 6.3.5.5
   L-glutamine + Water -> L-glutamate + Ammonium  (cytosol)
   Genes: 925129.3.835.peg

5. L-Glutamate:NADP+ oxidoreductase (transaminating), EC 1.4.1.13
   2 L-glutamate + Nicotinamide adenine dinucleotide phosphate <-> 2-Oxoglutarate + L-glutamine + proton + Nicotinamide adenine dinucleotide phosphate - reduced  (cytosol)
   Genes: SEEE3618_RS26885 and (SEEE3618_RS30525 or SEEE3618_RS46260 or SEEE3618_RS26890)

6. 4-aminobutyrate transaminase, EC 2.6.1.19
   4-Aminobutanoate + 2-Oxoglutarate -> L-glutamate + Succinic semialdehyde  (cytosol)
   Genes: SEEE3618_RS28740

7. glutamate synthase (NADH2), EC 1.4.1.13
   2-Oxoglutarate + L-glutamine + proton + Nicotinamide adenine dinucleotide - reduced -> 2 L-glutamate + Nicotinamide adenine dinucleotide  (cytosol)
   Genes: 925129.3.1326_2.peg or 925129.3.547_1.peg or 925129.3.548_2.peg

8. 1-pyrroline-5-carboxylate dehydrogenase, EC 1.5.1.12
   1-Pyrroline-5-carboxylate + 2 Water + Nicotinamide adenine dinucleotide -> L-glutamate + proton + Nicotinamide adenine dinucleotide - reduced  (cytosol)
   Genes: SEEE3618_RS39875 or SEEE3618_RS47745

9. 1-pyrroline-5-carboxylate dehydrogenase, EC 1.5.1.12
   L-Glutamate 5-semialdehyde + Water + Nicotinamide adenine dinucleotide -> L-glutamate + 2 proton + Nicotinamide adenine dinucleotide - reduced  (cytosol)
   Genes: SEEE3618_RS39875 or SEEE3618_RS47745

Genes: SEEE3618_RS28740, 925129.3.1171.peg, 925129.3.993_18.peg, 925129.3.835.peg, SEEE3618_RS26885, SEEE3618_RS30525, SEEE3618_RS46260, SEEE3618_RS26890, 925129.3.1133.peg, 925129.3.1326_2.peg, 925129.3.547_1.peg, 925129.3.548_2.peg, SEEE3618_RS39875, SEEE3618_RS47745